One subsystem of SRR9221904.asm1 (Gibbons-Lab/2021_microbiome_course_data), a genome-scale metabolic model of an organism or community that the file does not name: 6 reactions and 3 genes.
The model file names no subsystems; reactions are grouped by the subsystem or pathway that their identifiers have in BiGG, VMH, KEGG or MetaCyc, so a group may be only a fragment of its pathway.

1. Benzylsuccinate synthase, EC 4.1.99.11
   Fumarate + Toluene <-> Benzylsuccinate  (cytosol)
   Genes: k79_78_40
   Rhea 10416, 10417; KEGG R05598; MetaNetX MNXR96369

2. 2-[hydroxy(phenyl)methyl]-succinyl-CoA dehydrogenase
   (Hydroxymethylphenyl)succinyl-CoA + NAD+ <-> H+ + NADH + O-Succinylbenzoyl-CoA  (cytosol)
   Genes: k79_104_55 and k79_25_54
   MetaNetX MNXR100668

3. Benzoylsuccinyl-CoA thiolase
   CoA + 4 H+ + O-Succinylbenzoyl-CoA <-> Benzoyl-CoA + Succinyl-CoA  (cytosol)
   MetaNetX MNXR96324

4. 4-hydroxybenzaldehyde dehydrogenase, EC 1.2.1.28, 1.2.1.64
   4-Hydroxybenzaldehyde + H2O + NAD+ <-> 4-Hydroxybenzoate + 2 H+ + NADH  (cytosol)
   Rhea 20305, 20306; KEGG R01293; MetaNetX MNXR105209

5. Benzaldehyde dehydrogenase, EC 1.2.1.28, 1.2.1.29
   Benzaldehyde + H2O + NAD+ <-> Benzoate + 2 H+ + NADH  (cytosol)
   Rhea 11840, 11841; KEGG R01419, R01486; MetaNetX MNXR96365

6. Benzoate CoA ligase, EC 6.2.1.25
   ATP + Benzoate + CoA + 4 H+ -> AMP + Benzoyl-CoA + Diphosphate  (cytosol)
   Rhea 10132, 10133; KEGG R01422; MetaNetX MNXR96223

Subsystem: Aromatic Compound degradation